AGORA2 Clostridium perfringens SM101: Drug metabolism
Organism: Clostridium perfringens SM101
10 reactions and 4 genes.

reaction | equation | compartment | EC | gene rule | PMID
Balsalazide Microbiota azo-reduction (NAD) | Balsalazide + 2 H+ + 2 NADH <-> 5-Aminosalicylic Acid (Mesalamine) + 4-Aminobenzoyl-Beta-Alanine + 2 NAD+ | cytosol | - | 289380.15.501_3.peg | -
Olsalazine Microbiota azo-reduction (NAD) | 2 H+ + 2 NADH + Olsalazine <-> 2 5-Aminosalicylic Acid (Mesalamine) + 2 NAD+ | cytosol | - | 289380.15.501_3.peg | -
Sulfasalazine Microbiota azo-reduction (NAD) | 3 H+ + 2 NADH + Sulfasalazine <-> 5-Aminosalicylic Acid (Mesalamine) + 2 NAD+ + Sulfapyridine | cytosol | - | 289380.15.501_3.peg | -
Chloramphenicol Microbiota nitroreduction | Chloramphenicol + H+ + NADPH <-> H2O + NADP+ + Nitrosochloramphenicol | cytosol | - | 289380.15.158.peg | -
Clonazepam Microbiota nitroreduction | Clonazepam + 3 H+ + 3 NADPH <-> 7-Aminoclonazepam + 2 H2O + 3 NADP+ | cytosol | - | 289380.15.158.peg | -
Cytidine Deaminase (Gemcitabine) | Gemcitabine + H2O + H+ -> 2,2-Difluorodeoxyuridine + Ammonium | cytosol | - | 289380.15.1963.peg | -
Cytosine Deaminase (5-Fluorocytosine) | 5-Fluorocytosine + H2O + H+ -> 5-Fluorouracil + Ammonium | cytosol | - | 289380.15.711.peg | -
Neoprontosil Microbiota azo-reduction (NAD) | 5 H+ + 5 NADH + Neoprontosil + 2 Ammonium <-> 4 H2O + 5 NAD+ + 3 Sulfanilamide | cytosol | - | 289380.15.501_3.peg | -
Prontosil Microbiota azo-reduction (NAD) | 2 H+ + 2 NADH + Prontosil <-> 2 NAD+ + Sulfanilamide + 1,2,4-Triaminobenzene | cytosol | - | 289380.15.501_3.peg | -
Nitrazepam Microbiota nitroreduction | 3 H+ + 3 NADPH + Nitrazepam, Benzalin, Neozepam <-> 7-Amino Nitrozepam + 2 H2O + 3 NADP+ | cytosol | - | 289380.15.158.peg | -

Genes: 289380.15.501_3.peg, 289380.15.158.peg, 289380.15.1963.peg, 289380.15.711.peg